# Metabolic pathways - Cutibacterium acnes SK137 (part 4 of 6)
KEGG pathway pak01100
Organism: Cutibacterium acnes SK137 (Prokaryotes > Bacteria > Actinomycetota > Cutibacterium)
The steps and any description are KEGG's general ones. This genome's genes are matched to them by orthology.

Further reactions
* Ultra-long-chain di-unsaturated trans-2-enoyl-[acyl-carrier protein] <=> Ultra-long-chain di-unsaturated acyl-[acyl-carrier protein]. Ultra-long-chain di-unsaturated acyl-[acyl-carrier protein] + NAD+ <=> Ultra-long-chain di-unsaturated trans-2-enoyl-[acyl-carrier protein] + NADH + H+ (R13273, EC 1.3.1.118). Catalysed by meromycolic acid enoyl-[acyl-carrier protein] reductase: HMPREF0675_4599.
* Pyruvate <=> Phosphoenolpyruvate. ATP + Pyruvate + Orthophosphate <=> AMP + Phosphoenolpyruvate + Diphosphate (R00206, EC 2.7.9.1). Catalysed by pyruvate, orthophosphate dikinase: ppdK (HMPREF0675_5113).
* (2S)-Ethylmalonyl-CoA <=> (2R)-Ethylmalonyl-CoA (R09979, EC 5.1.99.1). Catalysed by methylmalonyl-CoA/ethylmalonyl-CoA epimerase: mce.
* 2-Oxoglutarate <=> L-Glutamate. L-Glutamate + NADP+ + H2O <=> 2-Oxoglutarate + Ammonia + NADPH + H+ (R00248, EC 1.4.1.13, 1.4.1.4). Catalysed by glutamate dehydrogenase (NADP+): HMPREF0675_4580; glutamate synthase (NADPH) large chain: HMPREF0675_4196; glutamate synthase (NADPH) small chain: HMPREF0675_4197.
* D-Erythrose 4-phosphate + Glycerone phosphate <=> Sedoheptulose 1,7-bisphosphate. Sedoheptulose 1,7-bisphosphate <=> Glycerone phosphate + D-Erythrose 4-phosphate (R01829, EC 4.1.2.13). Catalysed by fructose-bisphosphate aldolase, class I: HMPREF0675_5089; fructose-bisphosphate aldolase, class II: fbaA.
* 5'-Methylthioadenosine <=> 5-Methylthio-D-ribose. 5'-Methylthioadenosine + H2O <=> Adenine + 5-Methylthio-D-ribose (R01401, EC 3.2.2.9). Catalysed by adenosylhomocysteine nucleosidase: mtnN.
* 5'-Methylthioadenosine <=> S-Methyl-5-thio-D-ribose 1-phosphate. 5'-Methylthioadenosine + Orthophosphate <=> Adenine + S-Methyl-5-thio-D-ribose 1-phosphate (R01402, EC 2.4.2.28). Catalysed by purine-nucleoside/S-methyl-5'-thioadenosine phosphorylase / adenosine deaminase: HMPREF0675_3830.
* Dolichyl phosphate D-mannose + [Protein]-L-serine <=> (Man)1 (Ser/Thr)1. Dolichyl phosphate D-mannose + [Protein]-L-serine <=> Dolichyl phosphate + G13027 (R07620, EC 2.4.1.109). Catalysed by dolichyl-phosphate-mannose-protein mannosyltransferase: HMPREF0675_3573.
* 5-Oxopentanoate <=> Glutarate. 5-Oxopentanoate + NAD+ + H2O <=> Glutarate + NADH + H+ (R02401, EC 1.2.1.20). Catalysed by succinate-semialdehyde dehydrogenase / glutarate-semialdehyde dehydrogenase: HMPREF0675_3079.
* L-2-Aminoadipate <=> 2-Oxoadipate. L-2-Aminoadipate + 2-Oxoglutarate <=> 2-Oxoadipate + L-Glutamate (R01939, EC 2.6.1.39). Catalysed by 2-aminoadipate transaminase: HMPREF0675_5416.
* Hydroxypyruvate <=> D-Glycerate. D-Glycerate + NAD+ <=> Hydroxypyruvate + NADH + H+ (R01388, EC 1.1.1.26). Catalysed by glyoxylate reductase: pdxB (HMPREF0675_5326).
* D-Glycerate <=> 2-Phospho-D-glycerate. D-Glycerate + ATP <=> 2-Phospho-D-glycerate + ADP (R08572, EC 2.7.1.165). Catalysed by glycerate 2-kinase: HMPREF0675_5376.
* Glycolate + Oxygen <=> Glyoxylate + Hydrogen peroxide (R00475, EC 1.1.3.15). Catalysed by glycolate dehydrogenase iron-sulfur subunit: HMPREF0675_3844.
* Glyoxylate + L-Glutamate <=> 2-Oxoglutarate + Glycine. Glycine + 2-Oxoglutarate <=> Glyoxylate + L-Glutamate (R00372, EC 2.6.1.-). Catalysed by 2-aminoadipate transaminase: HMPREF0675_5416.
* Glyoxylate <=> Glycine. L-Alanine + Glyoxylate <=> Pyruvate + Glycine (R00369, EC 2.6.1.-). Catalysed by 2-aminoadipate transaminase: HMPREF0675_5416.
* Malonyl-[acp] methyl ester <=> 3-Ketoglutaryl-[acp] methyl ester. Malonyl-[acp] methyl ester + Malonyl-[acyl-carrier protein] <=> 3-Ketoglutaryl-[acp] methyl ester + CO2 + Acyl-carrier protein (R10115, EC 2.3.1.179). Catalysed by 3-oxoacyl-[acyl-carrier-protein] synthase II: HMPREF0675_4041.
* 3-Ketoglutaryl-[acp] methyl ester <=> 3-Hydroxyglutaryl-[acp] methyl ester. 3-Ketoglutaryl-[acp] methyl ester + NADPH + H+ <=> 3-Hydroxyglutaryl-[acp] methyl ester + NADP+ (R10116, EC 1.1.1.100). Catalysed by 3-oxoacyl-[acyl-carrier protein] reductase: HMPREF0675_4872.
* Glutaryl-[acp] methyl ester <=> 3-Ketopimeloyl-[acp] methyl ester. Glutaryl-[acp] methyl ester + Malonyl-[acyl-carrier protein] <=> 3-Ketopimeloyl-[acp] methyl ester + CO2 + Acyl-carrier protein (R10119, EC 2.3.1.179). Catalysed by 3-oxoacyl-[acyl-carrier-protein] synthase II: HMPREF0675_4041.
* 3-Ketopimeloyl-[acp] methyl ester <=> 3-Hydroxypimeloyl-[acp] methyl ester. 3-Ketopimeloyl-[acp] methyl ester + NADPH + H+ <=> 3-Hydroxypimeloyl-[acp] methyl ester + NADP+ (R10120, EC 1.1.1.100). Catalysed by 3-oxoacyl-[acyl-carrier protein] reductase: HMPREF0675_4872.
* 2-Methoxy-6-all-trans-polyprenyl-1,4-benzoquinol <=> 5-Methoxy-2-methyl-3-(all-trans-polyprenyl)benzene-1,4-diol. S-Adenosyl-L-methionine + 2-Methoxy-6-all-trans-polyprenyl-1,4-benzoquinol <=> S-Adenosyl-L-homocysteine + 5-Methoxy-2-methyl-3-(all-trans-polyprenyl)benzene-1,4-diol (R09737, EC 2.1.1.201). Catalysed by demethylmenaquinone methyltransferase / 2-methoxy-6-polyprenyl-1,4-benzoquinol methylase: ubiE.
* UDP-glucose <=> UDP-glucuronate. UDP-glucose + H2O + 2 NAD+ <=> UDP-glucuronate + 2 NADH + 2 H+ (R00286, EC 1.1.1.22). Catalysed by UDPglucose 6-dehydrogenase: HMPREF0675_3654.
* beta-D-Glucuronoside <=> D-Glucuronate. H2O + beta-D-Glucuronoside <=> D-Glucuronate + Alcohol (R01478, EC 3.2.1.31). Catalysed by beta-glucuronidase: HMPREF0675_5413.
* Xylitol <=> D-Xylulose. Xylitol + NAD+ <=> D-Xylulose + NADH + H+ (R01896, EC 1.1.1.14). Catalysed by L-iditol 2-dehydrogenase: HMPREF0675_3687, HMPREF0675_3976.
* L-Homoserine <=> O-Succinyl-L-homoserine. Succinyl-CoA + L-Homoserine <=> CoA + O-Succinyl-L-homoserine (R01777, EC 2.3.1.46). Catalysed by homoserine O-acetyltransferase/O-succinyltransferase: metW (HMPREF0675_4282).
* trans-Cinnamate <=> cis-3-(3-Carboxyethenyl)-3,5-cyclohexadiene-1,2-diol. trans-Cinnamate + Oxygen + NADH + H+ <=> cis-3-(3-Carboxyethenyl)-3,5-cyclohexadiene-1,2-diol + NAD+ (R06783, EC 1.14.12.19). Catalysed by 3-phenylpropionate/trans-cinnamate dioxygenase ferredoxin component: HMPREF0675_4614.
* (GlcA)2 (GlcNAc)1 (S)1 <=> (GlcA)1 (GlcNAc)1 (S)1. G13040 + H2O <=> G09660 + D-Glucuronate (R07818, EC 3.2.1.31). Catalysed by beta-glucuronidase: HMPREF0675_5413.
* Nicotinate D-ribonucleotide <=> Deamino-NAD+. ATP + Nicotinate D-ribonucleotide <=> Diphosphate + Deamino-NAD+ (R03005, EC 2.7.7.18). Catalysed by nicotinate-nucleotide adenylyltransferase: nadD (HMPREF0675_3901).
* Deamino-NAD+ <=> NAD+. ATP + Deamino-NAD+ + L-Glutamine + H2O <=> AMP + Diphosphate + NAD+ + L-Glutamate (R00257, EC 6.3.5.1). Catalysed by NAD+ synthase (glutamine-hydrolysing): nadE (HMPREF0675_5341).
* (Z)-But-2-ene-1,2,3-tricarboxylate <=> (2S,3R)-3-Hydroxybutane-1,2,3-tricarboxylate. (2S,3R)-3-Hydroxybutane-1,2,3-tricarboxylate <=> (Z)-But-2-ene-1,2,3-tricarboxylate + H2O (R04425, EC 4.2.1.99). Catalysed by aconitate hydratase A / 2-methylisocitrate dehydratase: acnA.
* L-Leucine <=> 4-Methyl-2-oxopentanoate. L-Leucine + 2-Oxoglutarate <=> 4-Methyl-2-oxopentanoate + L-Glutamate (R01090, EC 2.6.1.42). Catalysed by branched-chain amino acid aminotransferase: ilvE.
* 4-Methyl-2-oxopentanoate + Thiamin diphosphate <=> 3-Methyl-1-hydroxybutyl-ThPP + CO2 (R07601, EC 1.2.4.4). Catalysed by 2-oxoisovalerate dehydrogenase E1 component subunit alpha: pdhA (HMPREF0675_5145); 2-oxoisovalerate dehydrogenase E1 component subunit beta: HMPREF0675_5144.
* 3-Methyl-1-hydroxybutyl-ThPP + Enzyme N6-(lipoyl)lysine <=> [Dihydrolipoyllysine-residue (2-methylpropanoyl)transferase] S-(3-methylbutanoyl)dihydrolipoyllysine + Thiamin diphosphate (R07602, EC 1.2.4.4). Catalysed by 2-oxoisovalerate dehydrogenase E1 component subunit alpha: pdhA; 2-oxoisovalerate dehydrogenase E1 component subunit beta: HMPREF0675_5144.
* [Dihydrolipoyllysine-residue (2-methylpropanoyl)transferase] S-(3-methylbutanoyl)dihydrolipoyllysine <=> 3-Methylbutanoyl-CoA + Enzyme N6-(dihydrolipoyl)lysine. 3-Methylbutanoyl-CoA + Enzyme N6-(dihydrolipoyl)lysine <=> CoA + [Dihydrolipoyllysine-residue (2-methylpropanoyl)transferase] S-(3-methylbutanoyl)dihydrolipoyllysine (R04097, EC 2.3.1.168). Catalysed by 2-oxoisovalerate dehydrogenase E2 component (dihydrolipoyl transacylase): HMPREF0675_5143.
* Anthraniloyl-CoA <=> 2-Methylquinolin-4-ol. Anthraniloyl-CoA + 2 Malonyl-CoA <=> 2-Methylquinolin-4-ol + 3 CO2 + 3 CoA (R12049, EC 2.3.1.-). Catalysed by acyl carrier protein: acpP (HMPREF0675_4042).
* Indoleglycerol phosphate <=> Indole. Indoleglycerol phosphate <=> Indole + D-Glyceraldehyde 3-phosphate (R02340, EC 4.2.1.20). Catalysed by tryptophan synthase alpha chain: HMPREF0675_4194; tryptophan synthase beta chain: trpB.
* 2-Dehydropantoate <=> (R)-Pantoate. (R)-Pantoate + NADP+ <=> 2-Dehydropantoate + NADPH + H+ (R02472, EC 1.1.1.169). Catalysed by 2-dehydropantoate 2-reductase: HMPREF0675_4045.
* 2-Oxo-3-hydroxy-4-phosphobutanoate <=> O-Phospho-4-hydroxy-L-threonine. O-Phospho-4-hydroxy-L-threonine + 2-Oxoglutarate <=> 2-Oxo-3-hydroxy-4-phosphobutanoate + L-Glutamate (R05085, EC 2.6.1.52). Catalysed by phosphoserine aminotransferase: HMPREF0675_3526.
* Thiamin monophosphate <=> Thiamine. Thiamin monophosphate + H2O <=> Thiamine + Orthophosphate (R02135, EC 3.1.3.100). Catalysed by ribosome biogenesis GTPase / thiamine phosphate phosphatase: rsgA (HMPREF0675_4334).
* 3-Ureidopropionate <=> beta-Alanine. 3-Ureidopropionate + H2O <=> beta-Alanine + CO2 + Ammonia (R00905, EC 3.5.1.6). Catalysed by beta-ureidopropionase / N-carbamoyl-L-amino-acid hydrolase: HMPREF0675_5230.
* (R)-3-Ureidoisobutyrate <=> (R)-3-Amino-2-methylpropanoate. (R)-3-Ureidoisobutyrate + H2O <=> (R)-3-Amino-2-methylpropanoate + CO2 + Ammonia (R04666, EC 3.5.1.6). Catalysed by beta-ureidopropionase / N-carbamoyl-L-amino-acid hydrolase: HMPREF0675_5230.
* (Gal)1 (GlcNAc)2 (S)1 <=> (Gal)1 (GlcNAc)1 (S)1. G13074 + H2O <=> G01391 + N-Acetyl-D-glucosamine (R07809, EC 3.2.1.52). Catalysed by hexosaminidase: HMPREF0675_3066.
* (Gal)1 (GlcNAc)2 (S)2 <=> (Gal)1 (GlcNAc)1 (S)1. G13073 + H2O <=> G01391 + N-Acetyl-D-glucosamine 6-sulfate (R07810, EC 3.2.1.52). Catalysed by hexosaminidase: HMPREF0675_3066.
* Ammonia <=> L-Glutamine. ATP + L-Glutamate + Ammonia <=> ADP + Orthophosphate + L-Glutamine (R00253, EC 6.3.1.2). Catalysed by glutamine synthetase: HMPREF0675_3731, glnA (HMPREF0675_3740).
* Very-long-chain acyl-CoA <=> Very-long-chain alpha-carboxyacyl-CoA. ATP + Very-long-chain acyl-CoA + HCO3- <=> ADP + Orthophosphate + Very-long-chain alpha-carboxyacyl-CoA (R13256, EC 6.4.1.-). Catalysed by acetyl-CoA/propionyl-CoA/long-chain acyl-CoA carboxylase, biotin carboxylase, biotin carboxyl carrier protein: HMPREF0675_4772; propionyl-CoA/long-chain acyl-CoA carboxylase carboxyl transferase subunit: HMPREF0675_4759.
* (2R)-3-Sulfolactate <=> 3-Sulfopyruvate. (2R)-3-Sulfolactate + NAD+ <=> 3-Sulfopyruvate + NADH + H+ (R07136, EC 1.1.1.37). Catalysed by malate dehydrogenase: HMPREF0675_4794.
* 3-Oxopropanoate <=> Acetyl-CoA. 3-Oxopropanoate + CoA + NAD+ <=> Acetyl-CoA + CO2 + NADH + H+ (R00705, EC 1.2.1.18, 1.2.1.27). Catalysed by malonate-semialdehyde dehydrogenase (acetylating) / methylmalonate-semialdehyde dehydrogenase: mmsA (HMPREF0675_3499).
* 3-Oxopropanoate <=> Acetyl-CoA. 3-Oxopropanoate + CoA + NADP+ <=> Acetyl-CoA + CO2 + NADPH + H+ (R00706, EC 1.2.1.18). Catalysed by malonate-semialdehyde dehydrogenase (acetylating) / methylmalonate-semialdehyde dehydrogenase: mmsA.
* D-Galacturonate <=> D-Tagaturonate (R01983, EC 5.3.1.12). Catalysed by glucuronate isomerase: HMPREF0675_5409.
* L-Serine <=> Pyruvate. L-Serine <=> Pyruvate + Ammonia (R00220, EC 4.3.1.17). Catalysed by L-serine dehydratase: HMPREF0675_3431.
* 8-Amino-7-(carboxyamino)nonanoate <=> Dethiobiotin. 8-Amino-7-(carboxyamino)nonanoate + ATP <=> Dethiobiotin + ADP + Orthophosphate (R12934, EC 6.3.3.3). Catalysed by dethiobiotin synthetase: bioD.
* D-Glucose 1-phosphate <=> dTDP-glucose. dTTP + D-Glucose 1-phosphate <=> Diphosphate + dTDP-glucose (R02328, EC 2.7.7.24). Catalysed by glucose-1-phosphate thymidylyltransferase: HMPREF0675_5365.
* UDP-2-acetamido-3-amino-2,3-dideoxy-alpha-D-glucuronate <=> UDP-2,3-diacetamido-2,3-dideoxy-alpha-D-glucuronate. Acetyl-CoA + UDP-2-acetamido-3-amino-2,3-dideoxy-alpha-D-glucuronate <=> CoA + UDP-2,3-diacetamido-2,3-dideoxy-alpha-D-glucuronate (R10100, EC 2.3.1.201). Catalysed by UDP-2-acetamido-3-amino-2,3-dideoxy-glucuronate N-acetyltransferase: HMPREF0675_3147.
* Decaprenol phosphate + UDP-N-acetyl-D-glucosamine <=> GlcNAc-pyrophosphoryldecaprenol. UDP-N-acetyl-D-glucosamine + Decaprenol phosphate <=> UMP + GlcNAc-pyrophosphoryldecaprenol (R12075, EC 2.7.8.35). Catalysed by UDP-GlcNAc:undecaprenyl-phosphate/decaprenyl-phosphate GlcNAc-1-phosphate transferase: HMPREF0675_4313.
* N-Acetyl-alpha-D-galactosamine 1-phosphate <=> UDP-N-acetyl-D-galactosamine. UTP + N-Acetyl-alpha-D-galactosamine 1-phosphate <=> Diphosphate + UDP-N-acetyl-D-galactosamine (R10183, EC 2.7.7.83). Catalysed by UDP-N-acetylglucosamine/UDP-N-acetylgalactosamine diphosphorylase: HMPREF0675_3981.
* N-Acetylputrescine <=> N4-Acetylaminobutanal. N-Acetylputrescine + H2O + Oxygen <=> N4-Acetylaminobutanal + Ammonia + Hydrogen peroxide (R04025, EC 1.4.3.4). Catalysed by monoamine oxidase: HMPREF0675_3297.
* L-Arginine <=> Guanidinoacetate. L-Arginine + Glycine <=> L-Ornithine + Guanidinoacetate (R00565, EC 2.1.4.1). Catalysed by glycine amidinotransferase: HMPREF0675_3699.
* (R)-2-Methylmalate <=> 2-Methylmaleate. (R)-2-Methylmalate <=> 2-Methylmaleate + H2O (R03896, EC 4.2.1.35). Catalysed by 3-isopropylmalate/(R)-2-methylmalate dehydratase small subunit: HMPREF0675_4407.
* 2-Methylmaleate <=> D-erythro-3-Methylmalate. 2-Methylmaleate + H2O <=> D-erythro-3-Methylmalate (R03898, EC 4.2.1.35). Catalysed by 3-isopropylmalate/(R)-2-methylmalate dehydratase small subunit: HMPREF0675_4407.
* D-erythro-3-Methylmalate <=> 2-Oxobutanoate. 2-Oxobutanoate + CO2 + NADH + H+ <=> D-erythro-3-Methylmalate + NAD+ (R00994, EC 1.1.1.85). Catalysed by 3-isopropylmalate dehydrogenase: HMPREF0675_4418.
* 1-Acyl-sn-glycerol 3-phosphate <=> Phosphatidate. Phosphatidate + CoA <=> 1-Acyl-sn-glycerol 3-phosphate + Acyl-CoA (R02241, EC 2.3.1.51). Catalysed by 1-acyl-sn-glycerol-3-phosphate acyltransferase: HMPREF0675_3793, HMPREF0675_4406, HMPREF0675_5313.
* (S)-1-Pyrroline-5-carboxylate <=> L-Proline. L-Proline + NAD+ <=> (S)-1-Pyrroline-5-carboxylate + NADH + H+ (R01248, EC 1.5.1.2). Catalysed by pyrroline-5-carboxylate reductase: proC.
* Phenylpyruvate <=> L-Phenylalanine. L-Phenylalanine + 2-Oxoglutarate <=> Phenylpyruvate + L-Glutamate (R00694, EC 2.6.1.9). Catalysed by histidinol-phosphate aminotransferase: hisC.
* Succinate semialdehyde <=> Succinate. Succinate semialdehyde + NAD+ + H2O <=> Succinate + NADH + H+ (R00713, EC 1.2.1.16). Catalysed by succinate-semialdehyde dehydrogenase / glutarate-semialdehyde dehydrogenase: HMPREF0675_3079.
* Succinate semialdehyde <=> Succinate. Succinate semialdehyde + NADP+ + H2O <=> Succinate + NADPH + H+ (R00714, EC 1.2.1.16, 1.2.1.79). Catalysed by succinate-semialdehyde dehydrogenase / glutarate-semialdehyde dehydrogenase: HMPREF0675_3079.
* Phosphatidate <=> CDP-diacylglycerol. CTP + Phosphatidate <=> Diphosphate + CDP-diacylglycerol (R01799, EC 2.7.7.41). Catalysed by phosphatidate cytidylyltransferase: cdsA (HMPREF0675_4584).
* Fe-coproporphyrin III <=> Heme. Fe-coproporphyrin III + 2 S-Adenosyl-L-methionine <=> Heme + 2 CO2 + 2 5'-Deoxyadenosine + 2 L-Methionine (R12002, EC 1.3.98.6). Catalysed by AdoMet-dependent heme synthase: HMPREF0675_5147.
* L-Ornithine <=> D-Ornithine (R00672, EC 5.1.1.12). Catalysed by ornithine racemase: HMPREF0675_5359.
* Nitrate <=> Nitrite. Nitrate + Hydroquinone <=> Nitrite + Quinone + H2O (R09497, EC 1.7.5.1). Catalysed by nitrate reductase / nitrite oxidoreductase, alpha subunit: HMPREF0675_3557; nitrate reductase / nitrite oxidoreductase, beta subunit: narH; nitrate reductase gamma subunit: narI.
* UDP-N-acetyl-alpha-D-glucosamine <=> UDP-N-acetyl-D-mannosamine (R00420, EC 5.1.3.14). Catalysed by UDP-N-acetylglucosamine 2-epimerase (non-hydrolysing): HMPREF0675_3162.
* Hexadecanoic acid <=> Palmitoyl-CoA. ATP + Hexadecanoic acid + CoA <=> AMP + Palmitoyl-CoA + Diphosphate (R01280, EC 6.2.1.3). Catalysed by long-chain-fatty-acid---CoA ligase: HMPREF0675_4671, HMPREF0675_5310.
* Ubiquinone + NADH + H+ => Ubiquinol + NAD+. Ubiquinone + NADH + H+ + 4 H+ <=> Ubiquinol + NAD+ + 4 H+ (R11945, EC 7.1.1.2). Catalysed by NADH-quinone oxidoreductase subunit A: HMPREF0675_4993; NADH-quinone oxidoreductase subunit B: HMPREF0675_4959, HMPREF0675_4992; NADH-quinone oxidoreductase subunit C: HMPREF0675_4958, nuoC (HMPREF0675_4991); NADH-quinone oxidoreductase subunit D: HMPREF0675_3322, nuoD (HMPREF0675_4990); NADH-quinone oxidoreductase subunit E: HMPREF0675_4989; NADH-quinone oxidoreductase subunit F: nuoF (HMPREF0675_4988); NADH-quinone oxidoreductase subunit G: nuoG (HMPREF0675_4987); NADH-quinone oxidoreductase subunit H: HMPREF0675_4986; NADH-quinone oxidoreductase subunit I: HMPREF0675_4957, HMPREF0675_4985; NADH-quinone oxidoreductase subunit J: HMPREF0675_4984; NADH-quinone oxidoreductase subunit K: HMPREF0675_4983; NADH-quinone oxidoreductase subunit L: HMPREF0675_4982; NADH-quinone oxidoreductase subunit M: HMPREF0675_4981; NADH-quinone oxidoreductase subunit N: HMPREF0675_4980.
* D-Ribose 5-phosphate <=> 5-Phospho-alpha-D-ribose 1-diphosphate. ATP + D-Ribose 5-phosphate <=> AMP + 5-Phospho-alpha-D-ribose 1-diphosphate (R01049, EC 2.7.6.1). Catalysed by ribose-phosphate pyrophosphokinase: prs (HMPREF0675_3582).
* D-Ribose 5-phosphate + D-Glyceraldehyde 3-phosphate + L-Glutamine <=> Pyridoxal phosphate. D-Ribose 5-phosphate + D-Glyceraldehyde 3-phosphate + L-Glutamine <=> Pyridoxal phosphate + L-Glutamate + 3 H2O + Orthophosphate (R10089, EC 4.3.3.6). Catalysed by pyridoxal 5'-phosphate synthase pdxS subunit: HMPREF0675_4023; pyridoxal 5'-phosphate synthase pdxT subunit: pdxT (HMPREF0675_4024).
* 2-Oxoadipate <=> Glutaryl-CoA. 2-Oxoadipate + CoA + NAD+ <=> Glutaryl-CoA + CO2 + NADH + H+ (R01933, EC 1.2.1.-). Catalysed by dihydrolipoyl dehydrogenase: lpdA.
* Malonyl-[acyl-carrier protein] + Hexadecanoyl-[acp] <=> 3-Oxostearoyl-[acp]. Hexadecanoyl-[acp] + Malonyl-[acyl-carrier protein] <=> 3-Oxostearoyl-[acp] + Acyl-carrier protein + CO2 (R07762, EC 2.3.1.179). Catalysed by 3-oxoacyl-[acyl-carrier-protein] synthase II: HMPREF0675_4041.
* 3-Oxostearoyl-[acp] <=> (3R)-3-Hydroxyoctadecanoyl-[acyl-carrier protein]. 3-Oxostearoyl-[acp] + NADPH + H+ <=> (3R)-3-Hydroxyoctadecanoyl-[acyl-carrier protein] + NADP+ (R07763, EC 1.1.1.100). Catalysed by 3-oxoacyl-[acyl-carrier protein] reductase: HMPREF0675_4872.
* Retinol <=> Retinal. Retinol + NAD+ <=> Retinal + NADH + H+ (R02124, EC 1.1.1.1). Catalysed by alcohol dehydrogenase, propanol-preferring: HMPREF0675_3591.
* CoA <=> Acyl-carrier protein. CoA + Apo-[acyl-carrier protein] <=> Adenosine 3',5'-bisphosphate + Acyl-carrier protein (R01625, EC 2.7.8.7). Catalysed by holo-[acyl-carrier protein] synthase: HMPREF0675_4852.
* Acetyl-CoA <=> Malonyl-CoA. Malonyl-CoA + Pyruvate <=> Acetyl-CoA + Oxaloacetate (R00353, EC 2.1.3.1). Catalysed by methylmalonyl-CoA carboxyltransferase 5S subunit: HMPREF0675_5073; methylmalonyl-CoA carboxyltransferase 12S subunit: HMPREF0675_5071, HMPREF0675_5072; methylmalonyl-CoA carboxyltransferase 1.3S subunit: HMPREF0675_5070.
* Propanoyl-CoA <=> (S)-Methylmalonyl-CoA. (S)-Methylmalonyl-CoA + Pyruvate <=> Propanoyl-CoA + Oxaloacetate (R00930, EC 2.1.3.1). Catalysed by methylmalonyl-CoA carboxyltransferase 5S subunit: HMPREF0675_5073.
* Propanoyl-CoA <=> Enzyme N6-(S-propyldihydrolipoyl)lysine. Propanoyl-CoA + Enzyme N6-(dihydrolipoyl)lysine <=> CoA + Enzyme N6-(S-propyldihydrolipoyl)lysine (R10998, EC 2.3.1.168). Catalysed by 2-oxoisovalerate dehydrogenase E2 component (dihydrolipoyl transacylase): HMPREF0675_5143.
* Fumarate <=> L-Aspartate. L-Aspartate <=> Fumarate + Ammonia (R00490, EC 4.3.1.1). Catalysed by aspartate ammonia-lyase: aspA (HMPREF0675_3097).
* L-Glutamate <=> L-Glutamine. L-Glutamine + H2O <=> L-Glutamate + Ammonia (R00256, EC 3.5.1.2, 6.3.5.5). Catalysed by carbamoyl-phosphate synthase large subunit: carB; carbamoyl-phosphate synthase small subunit: carA; phosphoribosylformylglycinamidine synthase subunit PurQ / glutaminase: purQ.
* L-Glutamate <=> D-Glutamate (R00260, EC 5.1.1.3). Catalysed by glutamate racemase: murI (HMPREF0675_4725).
* 2-Oxoglutarate <=> L-Glutamate. 2 L-Glutamate + NADP+ <=> L-Glutamine + 2-Oxoglutarate + NADPH + H+ (R00114, EC 1.4.1.13). Catalysed by glutamate synthase (NADPH) large chain: HMPREF0675_4196; glutamate synthase (NADPH) small chain: HMPREF0675_4197.
* L-Glutamate <=> (S)-1-Pyrroline-5-carboxylate. (S)-1-Pyrroline-5-carboxylate + NAD+ + 2 H2O <=> L-Glutamate + NADH + H+ (R00707, EC 1.2.1.88). Catalysed by RHH-type transcriptional regulator, proline utilization regulon repressor / proline dehydrogenase / delta 1-pyrroline-5-carboxylate dehydrogenase: HMPREF0675_3686.
* 2-Oxoglutarate <=> L-Glutamate. L-Glutamate + NAD+ + H2O <=> 2-Oxoglutarate + Ammonia + NADH + H+ (R00243, EC 1.4.1.2). Catalysed by glutamate dehydrogenase: HMPREF0675_4368.
* L-erythro-4-Hydroxyglutamate <=> L-1-Pyrroline-3-hydroxy-5-carboxylate. L-1-Pyrroline-3-hydroxy-5-carboxylate + NAD+ + 2 H2O <=> L-erythro-4-Hydroxyglutamate + NADH + H+ (R04444, EC 1.2.1.88). Catalysed by RHH-type transcriptional regulator, proline utilization regulon repressor / proline dehydrogenase / delta 1-pyrroline-5-carboxylate dehydrogenase: HMPREF0675_3686.
* L-erythro-4-Hydroxyglutamate <=> L-1-Pyrroline-3-hydroxy-5-carboxylate. L-1-Pyrroline-3-hydroxy-5-carboxylate + NADP+ + 2 H2O <=> L-erythro-4-Hydroxyglutamate + NADPH + H+ (R04445, EC 1.2.1.88). Catalysed by RHH-type transcriptional regulator, proline utilization regulon repressor / proline dehydrogenase / delta 1-pyrroline-5-carboxylate dehydrogenase: HMPREF0675_3686.
* L-erythro-4-Hydroxyglutamate <=> L-4-Hydroxyglutamate semialdehyde. L-erythro-4-Hydroxyglutamate + NADH + H+ <=> L-4-Hydroxyglutamate semialdehyde + NAD+ + H2O (R05051, EC 1.2.1.88). Catalysed by RHH-type transcriptional regulator, proline utilization regulon repressor / proline dehydrogenase / delta 1-pyrroline-5-carboxylate dehydrogenase: HMPREF0675_3686.
* Glyoxylate <=> Glycolate. Glycolate + Acceptor <=> Glyoxylate + Reduced acceptor (R00476, EC 1.1.99.14). Catalysed by glycolate dehydrogenase iron-sulfur subunit: HMPREF0675_3844.
* Pyridoxine <=> Pyridoxine phosphate. ATP + Pyridoxine <=> ADP + Pyridoxine phosphate (R01909, EC 2.7.1.35). Catalysed by pyridoxine kinase: HMPREF0675_4766.
* Glycine <=> L-2-Amino-3-oxobutanoic acid. Acetyl-CoA + Glycine <=> CoA + L-2-Amino-3-oxobutanoic acid (R00371, EC 2.3.1.29). Catalysed by glycine C-acetyltransferase: kbl (HMPREF0675_3437).
* L-Threonine <=> L-2-Amino-3-oxobutanoic acid. L-Threonine + NAD+ <=> L-2-Amino-3-oxobutanoic acid + NADH + H+ (R01465, EC 1.1.1.103). Catalysed by threonine 3-dehydrogenase: tdh (HMPREF0675_3436).
* Ammonia <=> Carbamoyl phosphate. ATP + Ammonia + HCO3- <=> ADP + Carbamoyl phosphate + H2O (R00150, EC 2.7.2.2). Catalysed by carbamate kinase: arcC (HMPREF0675_3646).
* Pyruvate <=> (R)-Lactate. (R)-Lactate + Acceptor <=> Pyruvate + Reduced acceptor (R00297, EC 1.1.99.6). Catalysed by D-lactate dehydrogenase: HMPREF0675_3845.
* Pyruvate <=> (S)-Lactate. (S)-Lactate + NAD+ <=> Pyruvate + NADH + H+ (R00703, EC 1.1.1.27). Catalysed by L-lactate dehydrogenase: HMPREF0675_3011, HMPREF0675_3945, HMPREF0675_5012.
* D-Alanine <=> D-Alanyl-D-alanine. ATP + 2 D-Alanine <=> ADP + Orthophosphate + D-Alanyl-D-alanine (R01150, EC 6.3.2.4). Catalysed by D-alanine-D-alanine ligase: HMPREF0675_4405, HMPREF0675_5417.
* Pyruvate <=> Acetate. Pyruvate + Ubiquinone + H2O <=> Acetate + Ubiquinol + CO2 (R03145, EC 1.2.5.1). Catalysed by pyruvate dehydrogenase (quinone): HMPREF0675_4535.
* L-Cysteine + [Enzyme]-cysteine <=> [Enzyme]-S-sulfanylcysteine. [Enzyme]-cysteine + L-Cysteine <=> [Enzyme]-S-sulfanylcysteine + L-Alanine (R07460, EC 2.8.1.7). Catalysed by cysteine desulfurase: HMPREF0675_4178.
* Oxaloacetate <=> Phosphoenolpyruvate. Diphosphate + Oxaloacetate <=> Orthophosphate + Phosphoenolpyruvate + CO2 (R00346, EC 4.1.1.38). Catalysed by phosphoenolpyruvate carboxykinase (diphosphate): HMPREF0675_5414.
* Phosphoenolpyruvate <=> Pyruvate. Nucleoside triphosphate + Pyruvate <=> NDP + Phosphoenolpyruvate (R02320, EC 2.7.1.40). Catalysed by pyruvate kinase: pyk.
* Glyoxylate <=> Glycolate. Glycolate + NAD+ <=> Glyoxylate + NADH + H+ (R00717, EC 1.1.1.26). Catalysed by glyoxylate reductase: pdxB.
* 2-Oxoglutarate <=> Succinyl-CoA. 2-Oxoglutarate + CoA + NAD+ <=> Succinyl-CoA + CO2 + NADH + H+ (R08549, EC 1.2.1.105). Catalysed by dihydrolipoyl dehydrogenase: lpdA; multifunctional 2-oxoglutarate metabolism enzyme: sucA.
* D-Glutamate <=> D-Glutamine. D-Glutamine + H2O <=> D-Glutamate + Ammonia (R01579, EC 3.5.1.2). Catalysed by phosphoribosylformylglycinamidine synthase subunit PurQ / glutaminase: purQ.
* (S)-Methylmalonate semialdehyde <=> Propanoyl-CoA. (S)-Methylmalonate semialdehyde + CoA + NAD+ <=> Propanoyl-CoA + CO2 + NADH + H+ (R00935, EC 1.2.1.27). Catalysed by malonate-semialdehyde dehydrogenase (acetylating) / methylmalonate-semialdehyde dehydrogenase: mmsA.
* 2-Methylpropanoyl-CoA <=> [Dihydrolipoyllysine-residue (2-methylpropanoyl)transferase] S-(2-methylpropanoyl)dihydrolipoyllysine. 2-Methylpropanoyl-CoA + Enzyme N6-(dihydrolipoyl)lysine <=> CoA + [Dihydrolipoyllysine-residue (2-methylpropanoyl)transferase] S-(2-methylpropanoyl)dihydrolipoyllysine (R02662, EC 2.3.1.168). Catalysed by 2-oxoisovalerate dehydrogenase E2 component (dihydrolipoyl transacylase): HMPREF0675_5143.
* 2-Phenylacetamide <=> Phenylacetic acid. 2-Phenylacetamide + H2O <=> Phenylacetic acid + Ammonia (R02540, EC 3.5.1.4). Catalysed by amidase: HMPREF0675_5120.
* Maleylpyruvate <=> 3-Fumarylpyruvate (R03868, EC 5.2.1.4). Catalysed by maleylpyruvate isomerase: HMPREF0675_3873.
* Itaconate <=> Itaconyl-CoA. ATP + Itaconate + CoA <=> ADP + Orthophosphate + Itaconyl-CoA (R02404, EC 6.2.1.5). Catalysed by succinyl-CoA synthetase alpha subunit: HMPREF0675_4809; succinyl-CoA synthetase beta subunit: sucC.
* 2-Deoxy-5-keto-D-gluconic acid 6-phosphate <=> 2-Deoxy-5-keto-D-gluconic acid. 2-Deoxy-5-keto-D-gluconic acid + ATP <=> 2-Deoxy-5-keto-D-gluconic acid 6-phosphate + ADP (R05661, EC 2.7.1.92). Catalysed by 5-dehydro-2-deoxygluconokinase: HMPREF0675_3494.
* D-Fructose 6-phosphate <=> D-Fructose 1,6-bisphosphate. Diphosphate + D-Fructose 6-phosphate <=> Orthophosphate + D-Fructose 1,6-bisphosphate (R00764, EC 2.7.1.90). Catalysed by diphosphate-dependent phosphofructokinase: HMPREF0675_4153; ATP-dependent phosphofructokinase / diphosphate-dependent phosphofructokinase: HMPREF0675_3093.
* D-Ribulose 5-phosphate <=> D-Ribulose. ATP + D-Ribulose <=> ADP + D-Ribulose 5-phosphate (R01526, EC 2.7.1.16). Catalysed by L-ribulokinase: araB (HMPREF0675_5397).
* GTP <=> Guanosine 3'-diphosphate 5'-triphosphate. ATP + GTP <=> AMP + Guanosine 3'-diphosphate 5'-triphosphate (R00429, EC 2.7.6.5). Catalysed by GTP diphosphokinase / guanosine-3',5'-bis(diphosphate) 3'-diphosphatase: HMPREF0675_4227.
* Guanosine 3'-diphosphate 5'-triphosphate <=> Guanosine 3',5'-bis(diphosphate). Guanosine 3'-diphosphate 5'-triphosphate + H2O <=> Guanosine 3',5'-bis(diphosphate) + Orthophosphate (R03409, EC 3.6.1.11, 3.6.1.40). Catalysed by exopolyphosphatase / guanosine-5'-triphosphate,3'-diphosphate pyrophosphatase: HMPREF0675_3600.
* Guanosine 3',5'-bis(diphosphate) <=> GDP. Guanosine 3',5'-bis(diphosphate) + H2O <=> GDP + Diphosphate (R00336, EC 3.1.7.2). Catalysed by GTP diphosphokinase / guanosine-3',5'-bis(diphosphate) 3'-diphosphatase: HMPREF0675_4227.
* GDP <=> GTP. GTP + Pyruvate <=> GDP + Phosphoenolpyruvate (R00430, EC 2.7.1.40). Catalysed by pyruvate kinase: pyk.
* Guanosine <=> Guanine. Guanosine + H2O <=> Guanine + D-Ribose (R01677, EC 3.2.2.1). Catalysed by purine nucleosidase: HMPREF0675_5127.
* Guanine <=> GMP. GMP + Diphosphate <=> Guanine + 5-Phospho-alpha-D-ribose 1-diphosphate (R01229, EC 2.4.2.8). Catalysed by hypoxanthine phosphoribosyltransferase: hpt (HMPREF0675_3306).
* Xanthosine <=> Xanthine. Xanthosine + H2O <=> Xanthine + D-Ribose (R02143, EC 3.2.2.1). Catalysed by purine nucleosidase: HMPREF0675_5127.
* Xanthine <=> Xanthosine 5'-phosphate. Xanthosine 5'-phosphate + Diphosphate <=> Xanthine + 5-Phospho-alpha-D-ribose 1-diphosphate (R02142, EC 2.4.2.8). Catalysed by hypoxanthine phosphoribosyltransferase: hpt.
* Xanthosine 5'-phosphate <=> Xanthosine. Xanthosine 5'-phosphate + H2O <=> Xanthosine + Orthophosphate (R02719, EC 3.1.3.5). Catalysed by 5'-nucleotidase: HMPREF0675_5149; 5'-nucleotidase: HMPREF0675_5015.
* Xanthosine <=> Xanthine. Xanthosine + Orthophosphate <=> Xanthine + alpha-D-Ribose 1-phosphate (R02297, EC 2.4.2.1). Catalysed by purine-nucleoside phosphorylase: HMPREF0675_4775.
* dGTP <=> dGMP. dGTP + H2O <=> dGMP + Diphosphate (R01855, EC 3.6.1.-). Catalysed by XTP/dITP diphosphohydrolase: rdgB (HMPREF0675_4723).
* dGTP <=> Deoxyguanosine. dGTP + H2O <=> Deoxyguanosine + Triphosphate (R01856, EC 3.1.5.1). Catalysed by dGTPase: HMPREF0675_4012.
* Deoxyguanosine <=> dGMP. dGMP + H2O <=> Deoxyguanosine + Orthophosphate (R01968, EC 3.1.3.5). Catalysed by 5'-nucleotidase: HMPREF0675_5149; 5'-nucleotidase: HMPREF0675_5015.
